Organism: Bos taurus
Category: Metabolic

Steps:
1. NADH + Dihydroxyacetone phosphate + Hydrogen Ion => NAD + Glycerol 3-phosphate; catalysed by Glycerol-3-phosphate dehydrogenase [NAD(+)], cytoplasmic (GPD1)
2. Heneicosanoyl-CoA + Glycerol 3-phosphate => Coenzyme A + LPA(21:0/0:0); catalysed by Dihydroxyacetone phosphate acyltransferase (GNPAT)
3. Transport: LPA(21:0/0:0) [Mitochondrial Outer Membrane] => LPA(21:0/0:0) [Endoplasmic Reticulum Membrane]
4. LPA(21:0/0:0) + Tridecanoyl-CoA => Coenzyme A + PA(21:0/13:0); catalysed by 1-acyl-sn-glycerol-3-phosphate acyltransferase alpha (AGPAT1)
5. Water + PA(21:0/13:0) => Phosphate + DG(21:0/13:0/0:0); catalysed by Lipin 1 (LPIN1)
6. Isopentadecanoyl-CoA + DG(21:0/13:0/0:0) => Coenzyme A + TG(21:0/13:0/i-15:0); catalysed by Diacylglycerol O-acyltransferase 1 (DGAT1)

Linked pathways:
Glycolysis via Dihydroxyacetone phosphate

Proteins:
Glycerol-3-phosphate dehydrogenase [NAD(+)], cytoplasmic (GPD1, Q5EA88); Dihydroxyacetone phosphate acyltransferase (GNPAT, A4IF87); Lipin 1 (LPIN1, E1BPE8); Diacylglycerol O-acyltransferase 1 (DGAT1, Q8MK44); 1-acyl-sn-glycerol-3-phosphate acyltransferase alpha (AGPAT1, Q95JH2)

Metabolites:
Coenzyme A; DG(21:0/13:0/0:0); Dihydroxyacetone phosphate; Glycerol 3-phosphate; Heneicosanoyl-CoA; Hydrogen Ion; Isopentadecanoyl-CoA; LPA(21:0/0:0); NAD; NADH; PA(21:0/13:0); Phosphate; TG(21:0/13:0/i-15:0); Tridecanoyl-CoA; Water

Description:
A triglyceride (TG, triacylglycerol, TAG, or triacylglyceride) is an ester derived from glycerol and three fatty acids. Triglycerides are the main constituents of body fat in humans and other animals, as well as vegetable fat. They are also present in the blood to enable the bidirectional transference of adipose fat and blood glucose from the liver, and are a major component of human skin oils (Wikipedia). De novo biosynthesis of triglycerides is also known as the phosphatidic acid pathway, and it is mainly associated with the liver and adipose tissue. All membrane-localized enzymes are coloured dark green in the image. First, dihydroxyacetone phosphate (or glycerone phosphate) from glycolysis is used by the cytosolic enzyme glycerol-3-phosphate dehydrogenase [NAD(+)] to synthesize sn-glycerol 3-phosphate. Second, the mitochondrial outer membrane enzyme glycerol-3-phosphate acyltransferase esterifies an acyl-group to the sn-1 position of sn-glycerol 3-phosphate to form 1-acyl-sn-glycerol 3-phosphate (lysophosphatidic acid or LPA). The next three steps are localized to the endoplasmic reticulum membrane. The enzyme 1-acyl-sn-glycerol-3-phosphate acyltransferase converts LPA into phosphatidic acid (1,2-diacyl-sn-glycerol 3-phosphate) by esterifying an acyl-group to the sn-2 position of the glycerol backbone. Next, magnesium-dependent phosphatidate phosphatase catalyzes the conversion of phosphatidic acid into diacylglycerol. Last, the enzyme diacylglycerol O-acyltransferase synthesizes triacylglycerol from diacylglycerol and a fatty acyl-CoA.

Pathway: De Novo Triacylglycerol Biosynthesis TG(21:0/13:0/i-15:0) (SMP0109462, PW110505)